ROS detoxification in Enterococcus faecalis YI6 1
Subsystem of AGORA2 Enterococcus faecalis YI6 1, a genome-scale metabolic model of Enterococcus faecalis YI6 1, version 2.01. It holds 3 reactions and 3 genes.

1. Superoxide Dismutase, EC 1.15.1.1
   2 H+ + 2 superoxide -> Hydrogen peroxide + O2  (cytosol)
   Genes: UMS_RS15510

2. hydrogen peroxide reductase (thioredoxin), EC 1.11.1.7
   Hydrogen peroxide + Reduced thioredoxin -> 2 H2O + Oxidized thioredoxin  (cytosol)
   Genes: UMS_RS10430

3. Hydrogen-Peroxide:Hydrogen-Peroxide Oxidoreductase Ec:1.11.1.6
   2 Hydrogen peroxide -> 2 H2O + O2  (cytosol)
   Genes: UMS_RS11030